Ribosome - Candidatus Hodgkinia cicadicola Dsem
KEGG pathway hci03010
Organism: Candidatus Hodgkinia cicadicola Dsem (Prokaryotes > Bacteria > Alphaproteobacteria > Hodgkinia)
Genes are placed on KEGG's reference pathway by orthology. The organism may not use every step.
Only part of this genome's gene assignments is listed here.
Class: Genetic Information Processing > Translation

Genes
  rrsA (HCDSEM_128): 16S ribosomal RNA [K01977]
  rrlA (HCDSEM_130): 23S ribosomal RNA [K01980]
  rrfA (HCDSEM_131): 5S ribosomal RNA [K01985]
  rplK (HCDSEM_063): large subunit ribosomal protein L11 [K02867]
  rplM (HCDSEM_021): large subunit ribosomal protein L13 [K02871]
  rplN (HCDSEM_081): large subunit ribosomal protein L14 [K02874]
  rplO (HCDSEM_089): large subunit ribosomal protein L15 [K02876]
  rplP (HCDSEM_079): large subunit ribosomal protein L16 [K02878]
  rplQ (HCDSEM_093): large subunit ribosomal protein L17 [K02879]
  rplR (HCDSEM_087): large subunit ribosomal protein L18 [K02881]
  rplS (HCDSEM_107): large subunit ribosomal protein L19 [K02884]
  rplB (HCDSEM_075): large subunit ribosomal protein L2 [K02886]
  rplT (HCDSEM_169): large subunit ribosomal protein L20 [K02887]
  rplV (HCDSEM_077): large subunit ribosomal protein L22 [K02890]
  rplY (HCDSEM_094): large subunit ribosomal protein L25 [K02897]
  rpmA (HCDSEM_133): large subunit ribosomal protein L27 [K02899]
  rpmB (HCDSEM_159): large subunit ribosomal protein L28 [K02902]
  rplC (HCDSEM_073): large subunit ribosomal protein L3 [K02906]
  rpmG (HCDSEM_056): large subunit ribosomal protein L33 [K02913]
  rpmI (HCDSEM_168): large subunit ribosomal protein L35 [K02916]
  rpmJ (HCDSEM_186): large subunit ribosomal protein L36 [K02919]
  rplD (HCDSEM_074): large subunit ribosomal protein L4 [K02926]
  rplE (HCDSEM_083): large subunit ribosomal protein L5 [K02931]
  rplF (HCDSEM_086): large subunit ribosomal protein L6 [K02933]
  rplL (HCDSEM_065): large subunit ribosomal protein L7/L12 [K02935]
  rpsA (HCDSEM_152): small subunit ribosomal protein S1 [K02945]
  rpsJ (HCDSEM_072): small subunit ribosomal protein S10 [K02946]
  rpsK (HCDSEM_091): small subunit ribosomal protein S11 [K02948]
  rpsL (HCDSEM_068): small subunit ribosomal protein S12 [K02950]
  rpsM (HCDSEM_090): small subunit ribosomal protein S13 [K02952]
  rpsN (HCDSEM_084): small subunit ribosomal protein S14 [K02954]
  rpsP (HCDSEM_106): small subunit ribosomal protein S16 [K02959]
  rpsQ (HCDSEM_080): small subunit ribosomal protein S17 [K02961]
  rpsR (HCDSEM_161): small subunit ribosomal protein S18 [K02963]
  rpsS (HCDSEM_076): small subunit ribosomal protein S19 [K02965]
  rpsB (HCDSEM_154): small subunit ribosomal protein S2 [K02967]
  rpsC (HCDSEM_078): small subunit ribosomal protein S3 [K02982]
  rpsD (HCDSEM_178): small subunit ribosomal protein S4 [K02986]
  rpsE (HCDSEM_088): small subunit ribosomal protein S5 [K02988]
  rpsG (HCDSEM_069): small subunit ribosomal protein S7 [K02992]
  rpsH (HCDSEM_085): small subunit ribosomal protein S8 [K02994]
  rpsI (HCDSEM_022): small subunit ribosomal protein S9 [K02996]
